Organism: Saccharomyces cerevisiae S288C
Source: YMDB

Reactions of these enzymes among the pathway's metabolites
1. PA(10:0/14:1(11Z)) + Hydrogen Ion + Cytidine triphosphate => Pyrophosphate + CDP-DG(10:0/14:1(11Z)); enzyme: Phosphatidate cytidylyltransferase (CDS1), Phosphatidate cytidylyltransferase, mitochondrial (TAM41)
2. CDP-DG(10:0/14:1(11Z)) + Glycerol 3-phosphate => PGP(16:0/16:0) + Hydrogen Ion + Cytidine monophosphate; enzyme: CDP-diacylglycerol--glycerol-3-phosphate 3-phosphatidyltransferase (PGS1)
3. PGP(16:0/16:0) + water => phosphate + PG(16:0/16:0); enzyme: Phosphatidylglycerophosphatase GEP4, mitochondrial (GEP4)
4. PG(16:0/16:0) + CDP-DG(18:0/22:1(9Z)) => Cytidine monophosphate + Hydrogen Ion + CL(10:0/14:1(11Z)/18:0/22:1(9Z)); enzyme: Cardiolipin synthase (CRD1)
5. CL(10:0/14:1(11Z)/18:0/22:1(9Z)) => 1-MLCL(0:0/16:0/16:0/16:0); enzyme: Cld1p (N1P9W4)
6. 2-MLCL(16:0/16:0/16:0/0:0) => CL(10:0/14:1(11Z)/18:0/22:1(9Z)); enzyme: Taz1p (N1NWI7)

Proteins
Probable 1-acyl-sn-glycerol-3-phosphate acyltransferase (SLC1, YDL052C, P33333); Glycerol-3-phosphate O-acyltransferase 1 (GPT1, YBL011W, P32784); Glycerol-3-phosphate O-acyltransferase 2 (GPT2, YKR067W, P36148); Lysophospholipid acyltransferase (ALE1, YOR175C, Q08548); CDP-diacylglycerol--glycerol-3-phosphate 3-phosphatidyltransferase (PGS1, YCL004W, P25578); Phosphatidate cytidylyltransferase (CDS1, YBR029C, P38221); Cardiolipin synthase (CRD1, YDL142C, Q07560); Lipase 5 (TGL5, YOR081C, Q12043); Lipase 4 (TGL4, YKR089C, P36165); Phosphatidylglycerophosphatase GEP4, mitochondrial (GEP4, YHR100C, P38812); Taz1p (N1NWI7); Cld1p (N1P9W4); Mitochondrial distribution and morphology protein 35 (MDM35, YKL053C-A, O60200); Mitochondrial distribution and morphology protein 10 (MDM10, YAL010C, P18409); Maintenance of mitochondrial morphology protein 1 (MMM1, YLL006W, P41800); Mitochondrial distribution and morphology protein 34 (MDM34, YGL219C, P53083); Phosphatidate cytidylyltransferase, mitochondrial (TAM41, YGR046W, P53230); Protein UPS1, mitochondrial (UPS1, YLR193C, Q05776); Lysophosphatidic acid:oleoyl-CoA acyltransferase 1 (LOA1, YPR139C, Q06508); Mitochondrial distribution and morphology protein 12 (MDM12, YOL009C, Q92328)

Metabolites
Coenzyme A; Glycerol 3-phosphate; Pyrophosphate; LPA(16:0/0:0); Cytidine triphosphate; Palmityl-CoA; Dihydroxyacetone phosphate; Cytidine monophosphate; NADPH; NADP; hexadec-2-enoyl-CoA; palmitoyl-CoA; hydron; water; phosphate; PA(16:0/16:1(9Z)); CL(10:0/14:1(11Z)/18:0/22:1(9Z)); 1-MLCL(0:0/16:0/16:0/16:0); 2-MLCL(16:0/16:0/16:0/0:0); CDP-DG(10:0/14:1(11Z)); CDP-DG(18:0/22:1(9Z)); PA(10:0/14:1(11Z)); PGP(16:0/16:0); PG(16:0/16:0); Glycerone phosphate

Pathway: Cardiolipin Biosynthesis CL(10:0/14:1(11Z)/18:0/22:1(9Z)) (PW004380)